L-threonine degradation II in an organism or community that the file does not name
Subsystem of gapseq_com (YunliEricHsieh/IMIC), a genome-scale metabolic model of an organism or community that the file does not name. It holds 3 reactions and 4 genes.
The model file names no subsystems; reactions are grouped by the subsystem or pathway that their identifiers have in BiGG, VMH, KEGG or MetaCyc, so a group may be only a fragment of its pathway.

reaction | equation | compartment | EC | gene rule | PMID
L-threonine:NAD+ oxidoreductase | L-Threonine-c0 + NAD-c0 → H+-c0 + NADH-c0 + 2-Amino-acetoacetate-c0 | c 8 | - | HLX50_07965 | -
Acetyl-CoA:glycine C-acetyltransferase | 2-Amino-acetoacetate-c0 + CoA-c0 → Acetyl-CoA-c0 + Glycine-c0 | c 8 | - | HLX50_11285 or HLX50_12825 | -
Acetyl-CoA:glycine C-acetyltransferase | Acetyl-CoA-c0 + Glycine-c0 → 2-Amino-acetoacetate-c0 + CoA-c0 | c 8 | - | HLX50_21825 | -